Cardiolipin Biosynthesis CL(20:2(11Z,14Z)/14:0/18:0/14:0) (SMP0671463)

Organism: Rattus norvegicus
Category: Metabolite Pathway / Metabolic
Propagated by homology from SMP0228874

Summary:
Cardiolipin (CL) is an important component of the inner mitochondrial membrane where it constitutes about 20% of the total lipid composition. It is essential for the optimal function of numerous enzymes that are involved in mitochondrial energy metabolism (Wikipedia). Cardiolipin biosynthesis occurs mainly in the mitochondria, but there also exists an alternative synthesis route for CDP-diacylglycerol that takes place in the endoplasmic reticulum. This second route may supplement this pathway. All membrane-localized enzymes are coloured dark green in the image. First, dihydroxyacetone phosphate (or glycerone phosphate) from glycolysis is used by the cytosolic enzyme glycerol-3-phosphate dehydrogenase [NAD(+)] to synthesize sn-glycerol 3-phosphate. Second, the mitochondrial outer membrane enzyme glycerol-3-phosphate acyltransferase esterifies an acyl-group to the sn-1 position of sn-glycerol 3-phosphate to form 1-acyl-sn-glycerol 3-phosphate (lysophosphatidic acid or LPA). Third, the enzyme 1-acyl-sn-glycerol-3-phosphate acyltransferase converts LPA into phosphatidic acid (PA or 1,2-diacyl-sn-glycerol 3-phosphate) by esterifying an acyl-group to the sn-2 position of the glycerol backbone. PA is then transferred to the inner mitochondrial membrane to continue cardiolipin synthesis. Fourth, magnesium-dependent phosphatidate cytidylyltransferase catalyzes the conversion of PA into CDP-diacylglycerol. Fifth, CDP-diacylglycerol--glycerol-3-phosphate 3-phosphatidyltransferase synthesizes phosphatidylglycerophosphate (PGP). Sixth, phosphatidylglycerophosphatase and protein-tyrosine phosphatase dephosphorylates PGP to form phosphatidylglycerol (PG). Last, cardiolipin synthase catalyzes the synthesis of cardiolipin by transferring a phosphatidyl group from a second CDP-diacylglycerol to PG. It requires a divalent metal cation cofactor.

References:
PMID 15057822, PMID 22673903, PMID 15489334, PMID 15632090